# Cardiolipin Biosynthesis CL(12:0/14:1(9Z)/15:1(9Z)/27:1(9Z)) (SMP0005839, PW006637)

Organism: Saccharomyces cerevisiae
Category: Metabolic

## Reactions
1. Hydrogen Ion + Glycerone phosphate + NADPH => NADP + Glycerol 3-phosphate
2. (2E)-Hexadecenoyl-CoA + Glycerol 3-phosphate => Coenzyme A + 1-palmitoylglycerol 3-phosphate; catalyst: Glycerol-3-phosphate O-acyltransferase (GPT2, SCT1)
3. Palmityl-CoA + 1-palmitoylglycerol 3-phosphate => Coenzyme A + PA(12:0/14:1(9Z)); catalyst: oleoyl-CoA: lysophosphatidate acyltransferase (LOA1, ALE1, TGL4, SLC1, TGL5)
4. Transport: PA(12:0/14:1(9Z)) [Mitochondrial Outer Membrane] => PA(12:0/14:1(9Z)) [Inner Membrane]; transporter: Ups1/Mdm35p heterodimer (UPS1, MDM35)
5. Transport: PA(12:0/14:1(9Z)) [Endoplasmic Reticulum] => PA(12:0/14:1(9Z)) [Mitochondrial Outer Membrane]; transporter: ERMES COMPLEX (MMM1, MDM12, MDM10, MDM34)
6. PA(12:0/14:1(9Z)) + Cytidine triphosphate + Hydrogen Ion => CDP-DG(12:0/14:1(9Z)) + Pyrophosphate; catalyst: Phosphatidate cytidylyltransferase (CDS1, TAM41); EC 2.7.7.41
7. CDP-DG(12:0/14:1(9Z)) + Glycerol 3-phosphate => Cytidine monophosphate + PGP(16:0/16:0) + Hydrogen Ion; catalyst: CDP-diacylglycerol--glycerol-3-phosphate 3-phosphatidyltransferase (PGS1); EC 2.7.8.5
8. Water + PGP(16:0/16:0) => PG(16:0/16:0) + Phosphate; catalyst: Phosphatidylglycerophosphatase GEP4, mitochondrial (GEP4); EC 3.1.3.27
9. PG(16:0/16:0) + CDP-DG(15:1(9Z)/27:1(9Z)) => Cytidine monophosphate + Hydrogen Ion + CL(12:0/14:1(9Z)/15:1(9Z)/27:1(9Z)); catalyst: Cardiolipin synthase (CMP-forming) (CRD1); EC 2.7.8.41
10. CL(12:0/14:1(9Z)/15:1(9Z)/27:1(9Z)) => CL(12:0/14:1(9Z)/15:1(9Z)/27:1(9Z)) (the change is not specified)
11. CL(12:0/14:1(9Z)/15:1(9Z)/27:1(9Z)) => 1-MLCL(0:0/16:0/16:0/16:0); catalyst: lipase Cldp1 (CENPK1137D_3078)
12. 1-MLCL(0:0/16:0/16:0/16:0) => 2-MLCL(16:0/16:0/16:0/0:0)
13. 2-MLCL(16:0/16:0/16:0/0:0) => 2-MLCL(16:0/16:0/16:0/0:0) (the change is not specified)
14. 2-MLCL(16:0/16:0/16:0/0:0) => CL(12:0/14:1(9Z)/15:1(9Z)/27:1(9Z)); catalyst: transacylase Taz1p (CENPK1137D_1833)

## Proteins
Glycerol-3-phosphate O-acyltransferase 2 (GPT2, P36148); Glycerol-3-phosphate O-acyltransferase 1 (SCT1, P32784); acyl-CoA:lyso-phospholipid acyltransferase (ALE1, Q08548); Probable 1-acyl-sn-glycerol-3-phosphate acyltransferase (SLC1, P33333); Lipase 4 (TGL4, P36165); Lysophosphatidic acid:oleoyl-CoA acyltransferase 1 (LOA1, Q06508); Lipase 5 (TGL5, Q12043); CDP-diacylglycerol--glycerol-3-phosphate 3-phosphatidyltransferase (PGS1, P25578); Phosphatidate cytidylyltransferase, mitochondrial (TAM41, P53230); Phosphatidylglycerophosphatase GEP4, mitochondrial (GEP4, P38812); Protein UPS1, mitochondrial (UPS1, Q05776); Mitochondrial distribution and morphology protein 34 (MDM34, P53083); Phosphatidate cytidylyltransferase (CDS1, P38221); Mitochondrial distribution and morphology protein 35 (MDM35, O60200); Maintenance of mitochondrial morphology protein 1 (MMM1, P41800); Mitochondrial distribution and morphology protein 10 (MDM10, P18409); Mitochondrial distribution and morphology protein 12 (MDM12, Q92328); Cardiolipin synthase (CMP-forming) (CRD1, Q07560); lipase Cldp1 (CENPK1137D_3078, N1P9W4); transacylase Taz1p (CENPK1137D_1833, N1NWI7)

## Metabolites
(2E)-Hexadecenoyl-CoA; 1-MLCL(0:0/16:0/16:0/16:0); 1-palmitoylglycerol 3-phosphate; 2-MLCL(16:0/16:0/16:0/0:0); CDP-DG(12:0/14:1(9Z)); CDP-DG(15:1(9Z)/27:1(9Z)); CL(12:0/14:1(9Z)/15:1(9Z)/27:1(9Z)); Coenzyme A; Cytidine monophosphate; Cytidine triphosphate; Glycerol 3-phosphate; Glycerone phosphate; Hydrogen Ion; NADP; NADPH; PA(12:0/14:1(9Z)); PG(16:0/16:0); PGP(16:0/16:0); Palmityl-CoA; Phosphate; Pyrophosphate; Water

## Description
The biosynthesis of cardiolipin (CL) begins in the endoplasmic reticulum. Glycerone phosphate interacts with an NADPH resulting in the release of NADP and glycerol 3-phosphate. Glycerol 3-phosphate reacts with glycerol-3-phosphate O-acyltransferase resulting in the release of 1-acyl-sn-glycerol 3-phosphate (lysophosphatidic acid or LysoPA). The resulting compound reacts with an acyl-CoA via lysophosphatidate acyltransferase, resulting in the release of a phosphatidic acid (PA or 1,2-diacyl-sn-glycerol 3-phosphate). Phosphatidic acid is transported to the mitochondrial outer membrane. Once in, it gets transported into the mitochondrial inner membrane. The phosphatidic acid reacts with cytidine triphosphate through a phosphatidate cytidyltransferase resulting in the release of a CDP-diacylglycerol (CDP-DG). The resulting compound reacts with a glycerol 3-phosphate through a CDP-diacylglycerol-glycerol-3-phosphate 3-phosphatidyltransferase resulting in the release of cytidine monophosphate and phosphatidylglycerophosphate (PGP). PGP reacts with phosphatidylglycerophosphatase GEP4 resulting in the release of phosphatidylglycerol (PG). PG reacts with a CDP-DG through a cardiolipin synthase resulting in the release of CL and cytidine monophosphate. Cardiolipin remodelling begins with the removal of an acyl chain to form 1-monolysocardiolipin (1-MLCL) via the lipase Cld1p. This is followed by the enzyme Taz1p transferring an acyl chain from a phospholipid (e.g. phosphatidylcholine) to reform cardiolipin.